One subsystem of AGORA2 Escherichia coli 2867750, a genome-scale metabolic model of Escherichia coli 2867750, version 2.01: 18 reactions and 31 genes.

reaction | equation | compartment | EC | gene rule | PMID
N-Acetylneuraminate lyase | N-acetylneuraminate -> N-acetyl-D-mannosamine + Pyruvate | cytosol | 4.1.3.3 | (EC2867750_RS19035 or WP_000224721.1) or (EC2867750_RS19035 or WP_000224721.1) | -
N-Acetyl-D-Mannosamine Kinase | N-acetyl-D-mannosamine + ATP -> N-acetyl-D-mannosamine 6-phosphate(2-) + ADP + H+ | cytosol | 2.7.1.60 | EC2867750_RS19020 or WP_000209003.1 | -
N-acetylmannosamine 6-phosphate epimerase | N-acetyl-D-mannosamine 6-phosphate(2-) <-> N-acetyl-D-glucosamine 6-phosphate(2-) | cytosol | 5.1.3.9 | WP_001707325.1 or EC2867750_RS19025 | -
Phosphoacetylglucosamine Mutase | N-acetyl-D-glucosamine 6-phosphate(2-) <-> N-Acetyl-D-glucosamine 1-phosphate | cytosol | 5.4.2.3 | WP_000090624.1 or WP_000816471.1 or EC2867750_RS25395 | -
UDP-N-Acetylglucosamine Diphosphorylase | N-Acetyl-D-glucosamine 1-phosphate + H+ + UTP -> Diphosphate + UDP-N-acetyl-alpha-D-glucosamine(2-) | cytosol | 2.7.7.23 | 1116031.3.4286_5_4.peg | -
UDP-N-acetylglucosamine 2-epimerase | UDP-N-acetyl-alpha-D-glucosamine(2-) <-> UDP-N-acetyl-D-mannosamine | cytosol | 5.1.3.14 | WP_000866670.1 or EC2867750_RS22025 | -
UDP-N-acetyl-D-mannosamine oxidoreductase | H2O + 2 NAD+ + UDP-N-acetyl-D-mannosamine -> 3 H+ + 2 NADH + UDP-N-acetyl-D-mannosaminouronate | cytosol | 1.1.1.336 | WP_000006625.1 or EC2867750_RS22030 | -
UDP-N-acetyl-D-glucosamine 2-epimerase (Hydrolysis) | H2O + UDP-N-acetyl-alpha-D-glucosamine(2-) <-> N-acetyl-D-mannosamine + H+ + UDP | cytosol | 3.2.1.183, 5.1.3.14, 5.1.3.7 | EC2867750_RS22025 or WP_000866670.1 | -
N-Acetyl-D-mannosamine 6-phosphate hydrolase | N-acetyl-D-mannosamine + phosphate <-> N-acetyl-D-mannosamine 6-phosphate(2-) + H2O | cytosol | - | WP_001707141.1 | -
UDP-N-Acetylglucosamine 4-Epimerase | UDP-N-acetyl-alpha-D-glucosamine(2-) <-> UDP-N-acetyl-D-galactosamine(2-) | cytosol | 5.1.3.7 | EC2867750_RS03875 or (EC2867750_RS03875 or WP_001265443.1) | -
UDP-N-acetylglucosamine acyltransferase | (R)-3-Hydroxytetradecanoyl-[acyl-carrier protein] + UDP-N-acetyl-alpha-D-glucosamine(2-) <-> acyl carrier protein + UDP-3-O-(3-hydroxytetradecanoyl)-N-acetylglucosamine | cytosol | 2.3.1.129 | WP_000565966.1 or EC2867750_RS00895 | -
UDP-N-acetylglucosamine 1-carboxyvinyltransferase (EC 2.5.1.7) | Phosphoenolpyruvate + UDP-N-acetyl-alpha-D-glucosamine(2-) <-> phosphate + UDP-N-acetyl-3-O-(1-carboxyvinyl)-D-glucosamine | cytosol | 2.5.1.7 | WP_000357259.1 or EC2867750_RS18880 | -
N-Acetylglucosamine-6-Phosphate Deacetylase | N-acetyl-D-glucosamine 6-phosphate(2-) + H2O -> Acetate + D-Glucosamine 6-phosphate | cytosol | 3.5.1.25 | WP_001324786.1 or WP_000271155.1 or EC2867750_RS03380 | -
Glucosamine-6-Phosphate Deaminase | D-Glucosamine 6-phosphate + H2O -> D-Fructose 6-phosphate + Ammonium | cytosol | 3.5.99.6 | WP_000766897.1 or EC2867750_RS03385 or WP_001706949.1 | -
Glutamine-Fructose-6-Phosphate Transaminase | D-Fructose 6-phosphate + L-glutamine -> D-Glucosamine 6-phosphate + L-glutamate | cytosol | 2.6.1.16 | 1116031.3.4285.peg | -
Hexosaminidase | N,N-diacetylchitobiose + H2O <-> 2 N-acetyl-D-glucosamine | cytosol | 3.2.1.52 | WP_001387728.1 | -
UDPglucosamine 4-epimerase | UDP-glucosamine <-> UDP-galactosamine | cytosol | - | EC2867750_RS03875 or WP_001265443.1 | -
Hexokinase (D-Glucosamine:ATP) | ATP + D-Glucosamine -> ADP + D-Glucosamine 6-phosphate + H+ | cytosol | 2.7.1.1, 2.7.1.8 | WP_001208134.1 or EC2867750_RS12800 | -

Genes: WP_000090624.1, WP_000816471.1, EC2867750_RS25395, EC2867750_RS19035, WP_000224721.1, WP_001324786.1, WP_000271155.1, EC2867750_RS03380, WP_001387728.1, WP_001707325.1, EC2867750_RS19025, EC2867750_RS19020, WP_000209003.1, WP_001707141.1, EC2867750_RS03875, WP_001265443.1, WP_000766897.1, EC2867750_RS03385, WP_001706949.1, 1116031.3.4285.peg, WP_001208134.1, EC2867750_RS12800, WP_000006625.1, EC2867750_RS22030, WP_000866670.1, EC2867750_RS22025, WP_000565966.1, EC2867750_RS00895, WP_000357259.1, EC2867750_RS18880, 1116031.3.4286_5_4.peg

Subsystem: Aminosugar metabolism